Peptidoglycan biosynthesis in Borrelia turicatae
Subsystem of 142.3 (emmamglass/Bacterial_Pathogens_GENRE_Database), a genome-scale metabolic model of Borrelia turicatae. It holds 8 reactions and 12 genes.
The model file names no subsystems; reactions are grouped by the subsystem or pathway that their identifiers have in BiGG, VMH, KEGG or MetaCyc, so a group may be only a fragment of its pathway.
Gene identifiers with a prefix, such as halk:CUU95_12670, appear to be sequence matches in KEGG and can belong to other species.

reaction | equation | compartment | EC | gene rule | PMID
rxn03140_c: Udp-N-Acetylmuramoyl-L-Alanyl-D-Glutamyl-L-Lysine:Alanyl-D-Alanine Ligase (Adp-Forming) | UDP-N-acetylmuramoyl-L-alanyl-D-glutamyl-L-lysine + ATP + Ala-Ala <=> UDP-N-acetylmuramoyl-L-alanyl-D-glutamyl-L-lysyl-D-alanyl-D-alanine + ADP + Phosphate + H+ | cytosol | 6.3.2.10 | halk:CUU95_12670 or btu:BT0304 or net:Neut_0908 or hmo:HM1_1592 | -
rxn06718_c: [Poly-N-Acetyl-D-Glucosaminyl-(1->4)-(N-Acetyl-D-Muramoylpentapeptide)]-Diphosphoundecaprenol:[N-Acetyl-D-Glucosaminyl-(1->4)-N-Acetyl-D-Muramoylpentapeptide]-Diphosphoundecaprenol Polysaccharidetransferase | Bactoprenyl diphosphate => Undecaprenyl-diphospho-N-acetylmuramoyl--N-acetylglucosamine-L-ala-D-glu-meso-2-6-diaminopimeloyl-D-ala-D-ala | cytosol | 2.4.1.129 | cpy:Cphy_1337 or ccl:Clocl_3308 or cpro:CPRO_08360 or nio:NITINOP_1542 | -
rxn03408_c: Udp-N-Acetyl-D-Glucosamine:Undecaprenyl-Diphospho-N-Acetylmuramoyl-L-Alanyl-Gamma-D-Glutamyl-Meso-2,6-Diaminopimeloyl-D-Alanyl-D-Alanine 4-Beta-N-Acetylglucosaminlytransferase | UDP-N-acetylglucosamine + Undecaprenyl-diphospho-N-acetylmuramoyl-L-alanyl-D-glutamyl-meso-2-6-diaminopimeloyl-D-alanyl-D-alanine <=> Undecaprenyl-diphospho-N-acetylmuramoyl--N-acetylglucosamine-L-ala-D-glu-meso-2-6-diaminopimeloyl-D-ala-D-ala + UDP | cytosol | 2.4.1.227 | btu:BT0767 | -
rxn03901_c: Undecaprenyl-diphosphate phosphohydrolase | Bactoprenyl diphosphate + H2O => Phosphate + 2 H+ + Undecaprenylphosphate | cytosol | 3.6.1.27 | btu:BT0258 | -
rxn03903_c: Udpmurac(Oyl-L-Ala-D-Gamma-Glu-L-Lys-D-Ala-D-Ala):Undecaprenyl-Phosphate Phospho-N-Acetylmuramoyl-Pentapeptide-Transferase | Undecaprenylphosphate + UDPMurAc(oyl-L-Ala-D-gamma-Glu-L-Lys-D-Ala-D-Ala) <=> MurAc(oyl-L-Ala-D-gamma-Glu-L-Lys-D-Ala-D-Ala)-diphospho- undecaprenol + UMP | cytosol | 2.7.8.13 | btu:BT0303 | -
rxn03904_c: Udp-N-Acetylmuramoyl-L-Alanyl-Gamma-D-Glutamyl-Meso-2,6-Diaminopimeloyl-D-Alanyl-D-Alanine:Undecaprenyl-Phosphate Phospho-N-Acetylmuramoyl-Pentapeptide-Transferase | Undecaprenylphosphate + UDP-N-acetylmuramoyl-L-alanyl-D-glutamyl-6-carboxy-L-lysyl-D-alanyl- D-alanine <=> Undecaprenyl-diphospho-N-acetylmuramoyl-L-alanyl-D-glutamyl-meso-2-6-diaminopimeloyl-D-alanyl-D-alanine + UMP | cytosol | 2.7.8.13 | btu:BT0303 | -
rxn03933_c: Udp-N-Acetyl-D-Glucosamine:N-Acetyl-Alpha-D-Muramyl(Oyl-L-Ala-Gamma-D-Glu-L-Lys-D-Ala-D-Ala)-Diphosphoundecaprenol 4-Beta-N-Acetylglucosaminlytransferase | UDP-N-acetylglucosamine + MurAc(oyl-L-Ala-D-gamma-Glu-L-Lys-D-Ala-D-Ala)-diphospho- undecaprenol <=> Undecaprenyl-diphospho-N-acetylmuramoyl-(N-acetylglucosamine)-L-alanyl-gamma-D-glutamyl-L-lysyl-D-alanyl-D-alanine + UDP | cytosol | 2.4.1.227 | btu:BT0767 | -
rxn14297_c: glycyl-tRNA:undecaprenyl-diphospho-N-acetylmuramoyl-(N-acetylglucosamine)-L-alanyl-D-isoglutaminyl-L-lysyl-D-alanyl-D-alanine N6-glycyltransferase | Undecaprenyl-diphospho-N-acetylmuramoyl-(N-acetylglucosamine)-L-alanyl-D-isoglutaminyl-L-lysyl-D-alanyl-D-alanine + Glycyl-tRNA(Gly) <=> Und-PP-MurNAc-(GlcNAc)-L-Ala-D-isoglutaminyl-L-Lys-(Gly)-D-Ala-D-Ala + H+ + tRNA(Gly) | cytosol | 2.3.2.16 | hcv:FTV88_0926 | -

Genes: halk:CUU95_12670, btu:BT0304, net:Neut_0908, hmo:HM1_1592, cpy:Cphy_1337, ccl:Clocl_3308, cpro:CPRO_08360, nio:NITINOP_1542, btu:BT0303, btu:BT0258, btu:BT0767, hcv:FTV88_0926